Cysteine Metabolism in Synechocystis sp. PCC 6803
Subsystem of Synechocystis_6803 (krotlkpt/syn-growth-fit), a genome-scale metabolic model of Synechocystis sp. PCC 6803. It holds 6 reactions and 8 genes.
The model file names no subsystems; reactions are grouped by the subsystem or pathway that their identifiers have in BiGG, VMH, KEGG or MetaCyc, so a group may be only a fragment of its pathway.

1. Serine O-acetyltransferase, EC 2.3.1.30
   L-Serine + Acetyl-CoA -> O-Acetyl-L-serine + CoA  (cytosol)
   Genes: slr1348

2. Cysteine synthase, EC 2.5.1.47
   O-Acetyl-L-serine + Hydrogen sulfide -> L-Cysteine + Acetate  (cytosol)
   Genes: slr1842 or sll0712

3. Adenylyl-sulfate kinase, EC 2.7.1.25
   ATP + Adenylyl sulfate -> ADP + 3'-Phosphoadenylyl sulfate + H+  (cytosol)
   Genes: slr0676

4. Phosphoadenylyl-sulfate reductase (thioredoxin), EC 1.8.4.8
   Thioredoxin + 3'-Phosphoadenylyl sulfate -> Thioredoxin disulfide + Sulfite + Adenosine 3',5'-bisphosphate + 2 H+  (cytosol)
   Genes: slr1791

5. 3',5'-bisphosphate nucleotidase, EC 3.1.3.7
   Adenosine 3',5'-bisphosphate + H2O -> AMP + Orthophosphate  (cytosol)
   Genes: sll0895

6. Alanyl aminopeptidase (cys-gly), EC 3.4.11.1
   Cys-Gly + H2O -> L-Cysteine + Glycine  (cytosol)
   Genes: sll1343 or sll2001

Genes: slr1348, slr1842, sll0712, slr0676, slr1791, sll0895, sll1343, sll2001